NP_bin_38_pep (JianfengLiu1/Biohydrogen_GEMs_iMeta): Cofactor and Prosthetic Group Biosynthesis
Organism: an organism or community that the file does not name
25 reactions and 10 genes.
The model file names no subsystems; reactions are grouped by the subsystem or pathway that their identifiers have in BiGG, VMH, KEGG or MetaCyc, so a group may be only a fragment of its pathway.

1. 4-(cytidine 5'-diphospho)-2-C-methyl-D-erythritol kinase (CDPMEK), EC 2.7.1.148
   4-(cytidine 5'-diphospho)-2-C-methyl-D-erythritol + ATP => 2-phospho-4-(cytidine 5'-diphospho)-2-C-methyl-D-erythritol + ADP + H+  (cytosol)
   Genes: NP_bin_38_GM000572

2. 2-C-methyl-D-erythritol 2,4-cyclodiphosphate synthase (MECDPS), EC 4.6.1.12
   2-phospho-4-(cytidine 5'-diphospho)-2-C-methyl-D-erythritol => 2-C-methyl-D-erythritol 2,4-cyclodiphosphate + CMP  (cytosol)
   Genes: NP_bin_38_GM000493

3. 2C-methyl-D-erythritol 2,4 cyclodiphosphate dehydratase (MECDPDH2)
   2-C-methyl-D-erythritol 2,4-cyclodiphosphate + NADH => 1-hydroxy-2-methyl-2-(E)-butenyl 4-diphosphate + H2O + NAD+  (cytosol)
   Genes: NP_bin_38_GM000093

4. 1-hydroxy-2-methyl-2-(E)-butenyl 4-diphosphate reductase (dmpp) (DMPPS), EC 1.17.1.2
   1-hydroxy-2-methyl-2-(E)-butenyl 4-diphosphate + H+ + NADH => Dimethylallyl diphosphate + H2O + NAD+  (cytosol)
   Genes: NP_bin_38_GM000269

5. Dimethylallyltranstransferase (DMATT), EC 2.5.1.1
   Dimethylallyl diphosphate + Isopentenyl diphosphate => Geranyl diphosphate + Diphosphate  (cytosol)

6. Geranyltranstransferase (GRTT), EC 2.5.1.10
   Geranyl diphosphate + Isopentenyl diphosphate => Farnesyl diphosphate + Diphosphate  (cytosol)

7. Octaprenyl pyrophosphate synthase (OCTDPS), EC 2.5.1.90
   Farnesyl diphosphate + 5 Isopentenyl diphosphate => All-trans-Octaprenyl diphosphate + 5 Diphosphate  (cytosol)

8. 1,4-dihydroxy-2-naphthoate octaprenyltransferase (DHNAOT)
   1,4-Dihydroxy-2-naphthoate + All-trans-Octaprenyl diphosphate => 2-Demethylmenaquinone 8 + CO2 + H+ + Diphosphate  (cytosol)

9. S-adenosylmethione:2-demethylmenaquinone methyltransferase (AMMQT8_2)
   2-Demethylmenaquinone 8 + S-Adenosyl-L-methionine => S-Adenosyl-L-homocysteine + H+ + Menaquinone 8  (cytosol)

10. Undecaprenyl diphosphate synthase (UDCPDPS), EC 2.5.1.31
   Farnesyl diphosphate + 8 Isopentenyl diphosphate + H+ => 8 Diphosphate + Undecaprenyl diphosphate  (cytosol)

11. 1-hydroxy-2-methyl-2-(E)-butenyl 4-diphosphate reductase (ipdp) (IPDPS), EC 1.17.1.2
   1-hydroxy-2-methyl-2-(E)-butenyl 4-diphosphate + H+ + NADH => H2O + Isopentenyl diphosphate + NAD+  (cytosol)
   Genes: NP_bin_38_GM000269

12. L threonine kinase (LTHRK), EC 2.7.1.177
   ATP + L-Threonine => ADP + H+ + L-Threonine O-3-phosphate  (cytosol)
   Genes: NP_bin_38_GM000171

13. NAD kinase (NADK), EC 2.7.1.23
   ATP + NAD+ => ADP + H+ + NADP+  (cytosol)
   Genes: NP_bin_38_GM000453

14. NAD synthase (nh3) (NADS1), EC 6.3.1.5, 6.3.5.1
   ATP + Deamino-NAD+ + Ammonium => AMP + H+ + NAD+ + Diphosphate  (cytosol)
   Genes: NP_bin_38_GM000091

15. Naphthoate synthase (NPHS), EC 4.1.3.36
   O-Succinylbenzoyl-CoA => CoA + 1,4-Dihydroxy-2-naphthoate  (cytosol)

16. PDBL_3
   Dihydroxyacetone phosphate + L-Glutamine + D-Ribulose 5-phosphate => L-Glutamate + 3 H2O + H+ + Phosphate + Pyridoxal 5'-phosphate  (cytosol)

17. Pyridoxal 5-phosphate synthase (PYDXS), EC 4.3.3.6
   Glyceraldehyde 3-phosphate + L-Glutamine + D-Ribulose 5-phosphate <=> L-Glutamate + 3 H2O + H+ + Phosphate + Pyridoxal 5'-phosphate  (cytosol)

18. D-alanine transaminase (ALATA_D2)
   D-Alanine + Pyridoxal 5'-phosphate => Pyridoxamine 5'-phosphate + Pyruvate  (cytosol)
   Genes: NP_bin_38_GM000346

19. Pyridoxamine 5'-phosphate oxidase (PYAM5PO), EC 1.4.3.5
   H2O + O2 + Pyridoxamine 5'-phosphate => Hydrogen peroxide + Ammonium + Pyridoxal 5'-phosphate  (cytosol)

20. Alanine transaminase (ALATA_L2)
   L-Alanine + Pyridoxal 5'-phosphate => Pyridoxamine 5'-phosphate + Pyruvate  (cytosol)
   Genes: NP_bin_38_GM000346

21. 1-deoxy-D-xylulose 5-phosphate synthase (DXPS), EC 2.2.1.7
   Glyceraldehyde 3-phosphate + H+ + Pyruvate => CO2 + 1-deoxy-D-xylulose 5-phosphate  (cytosol)

22. 1-deoxy-D-xylulose reductoisomerase (DXPRIi), EC 1.1.1.267
   1-deoxy-D-xylulose 5-phosphate + H+ + NADPH => 2-C-methyl-D-erythritol 4-phosphate + NADP+  (cytosol)
   Genes: NP_bin_38_GM000313

23. Riboflavin kinase (RBFK), EC 2.7.1.26
   ATP + Riboflavin C17H20N4O6 => ADP + FMN C17H19N4O9P + H+  (cytosol)
   Genes: NP_bin_38_GM000205

24. FMN adenylyltransferase (FMNAT), EC 2.7.7.2
   ATP + FMN C17H19N4O9P + H+ => FAD + Diphosphate  (cytosol)
   Genes: NP_bin_38_GM000205

25. Acidphosphatase (THMDP), EC 3.1.3.2
   2 H2O + Thiamine diphosphate => H+ + 2 Phosphate + Thiamin  (cytosol)